One carbon pool by folate in Staphylococcus aureus subsp. aureus DSM 20231
Subsystem of 1241616.6 (emmamglass/PATHGENN), a genome-scale metabolic model of Staphylococcus aureus subsp. aureus DSM 20231. It holds 13 reactions and 11 genes.
The model file names no subsystems; reactions are grouped by the subsystem or pathway that their identifiers have in BiGG, VMH, KEGG or MetaCyc, so a group may be only a fragment of its pathway.
Gene identifiers with a prefix, such as sau:SA1367, appear to be sequence matches in KEGG and can belong to other species.

1. RXN-6321 (rxn24149_c), EC 2.1.2.10
   5-Formyltetrahydrofolate + H+ → 5-10-Methenyltetrahydrofolate + H2O  (cytosol)
   Genes: sau:SA1367

2. Methenyltetrahydrofolate Cyclohydrolase (rxn35246_c), EC 3.5.4.9
   H+ + 10-Formyltetrahydrofolate ⇌ H2O + 5-10-Methenyltetrahydrofolate  (cytosol)
   Genes: sam:MW0946

3. Methylenetetrahydrofolate Dehydrogenase (Nadp+) (rxn32777_c), EC 1.5.1.5
   NADPH + 5-10-Methenyltetrahydrofolate ⇌ NADP + 5-10-Methylenetetrahydrofolate  (cytosol)
   Genes: sam:MW0946

4. N2-Formyl-N1-(5-phospho-D-ribosyl)glycinamide formyltransferase (rxn35343_c), EC 2.1.2.2
   2 H+ + Tetrahydrofolate + N-Formyl-GAR ⇌ H2O + 5-10-Methenyltetrahydrofolate + GAR  (cytosol)
   Genes: sac:SACOL1081

5. 5-Formyltetrahydrofolate Cyclo-Ligase (rxn32228_c), EC 6.3.3.2
   ATP + 5-Formyltetrahydrofolate → ADP + Phosphate + 5-10-Methenyltetrahydrofolate  (cytosol)
   Genes: rum:CK1_06990 or sac:SACOL1607 or lpil:LIP_0154

6. Formate--Tetrahydrofolate Ligase (rxn31923_c), EC 6.3.4.3
   ATP + Formate + Tetrahydrofolate ⇌ 10-Formyltetrahydrofolate + ADP + Phosphate  (cytosol)
   Genes: sao:SAOUHSC_01845

7. 10-Formyltetrahydrofolate:L-methionyl-tRNA N-formyltransferase (rxn30128_c), EC 2.1.2.9
   L-Methionyl-tRNA + 10-Formyltetrahydrofolate ⇌ N-Formylmethionyl-tRNA + H+ + Tetrahydrofolate  (cytosol)
   Genes: esi:Exig_1926 or sac:SACOL1228 or eat:EAT1b_2867

8. 5,6,7,8-Tetrahydrofolate:Nadp+ Oxidoreductase (rxn12649_c), EC 1.5.1.3
   Folate + 2 NADPH + 2 H+ ⇌ 2 NADP + Tetrahydrofolate  (cytosol)
   Genes: sau:SA1259

9. 5,6,7,8-tetrahydrofolate:NADP+ oxidoreductase (rxn30104_c), EC 1.5.1.3
   NADP + Tetrahydrofolate ⇌ NADPH + H+ + Dihydrofolate  (cytosol)
   Genes: sau:SA1259

10. Dihydrofolate:NAD+ oxidoreductase (rxn01601_c), EC 1.5.1.3
   NAD + Dihydrofolate ⇌ NADH + H+ + Folate  (cytosol)
   Genes: sau:SA1259

11. 5,6,7,8-Tetrahydrofolate:NAD+ oxidoreductase (rxn14120_c), EC 1.5.1.3
   2 NAD + Tetrahydrofolate ⇌ 2 NADH + 2 H+ + Folate  (cytosol)
   Genes: sau:SA1259

12. Dihydrofolate:NADP+ oxidoreductase (rxn01602_c), EC 1.5.1.3
   NADP + Dihydrofolate ⇌ NADPH + H+ + Folate  (cytosol)
   Genes: sau:SA1259

13. 5,6,7,8-Tetrahydrofolate:NAD+ oxidoreductase (rxn32434_c), EC 1.5.1.3
   NADH + H+ + Dihydrofolate ⇌ NAD + Tetrahydrofolate  (cytosol)
   Genes: sau:SA1259